Glycine, serine and threonine metabolism in Lactobacillus agilis La3
Subsystem of EMBL GEMs Lactobacillus agilis La3, a genome-scale metabolic model of Lactobacillus agilis La3. It holds 3 reactions.
The model file names no subsystems; reactions are grouped by the subsystem or pathway that their identifiers have in BiGG, VMH, KEGG or MetaCyc, so a group may be only a fragment of its pathway.

reaction | equation | compartment | EC | gene rule | PMID
Betaine-homocysteine S-methyltransferase | Glycine betaine + L-Homocysteine → L-Methionine + N,N-Dimethylglycine | cytosol | 2.1.1.5 | - | -
DMGDH | FAD + H2O + N,N-Dimethylglycine ⇌ FADH2 + Formaldehyde + Sarcosine | cytosol | - | - | -
Glycine-cleavage complex | Glycine + H+ + Lipoylprotein → CO2 + S Aminomethyldihydrolipoylprotein | cytosol | 1.4.4.2 | - | -